Pathway: O-Antigen nucleotide sugar biosynthesis - Rhodococcus sp. P1Y
KEGG pathway rhop00541
Organism: Rhodococcus sp. P1Y (Prokaryotes > Bacteria > Actinomycetota > Rhodococcus)
The steps and any description are KEGG's general ones. This genome's genes are matched to them by orthology.
Class: Metabolism > Glycan biosynthesis and metabolism

[dTDP-L-Rha biosynthesis, Glc-1P => dTDP-L-Rha (module M00793, partly present)]
1. D-Glucose 1-phosphate => dTDP-glucose. dTTP + D-Glucose 1-phosphate <=> Diphosphate + dTDP-glucose (R02328, EC 2.7.7.24). Catalysed by glucose-1-phosphate thymidylyltransferase: rfbA (D8W71_02470).
2. dTDP-glucose => dTDP-4-oxo-6-deoxy-D-glucose. dTDP-glucose <=> dTDP-4-oxo-6-deoxy-D-glucose + H2O (R06513, EC 4.2.1.46). Catalysed by dTDP-glucose 4,6-dehydratase: rfbB (D8W71_02450).
3. dTDP-4-oxo-6-deoxy-D-glucose => dTDP-4-dehydro-beta-L-rhamnose. Reaction R06514. No gene is listed for this step.
4. dTDP-4-dehydro-beta-L-rhamnose => dTDP-L-rhamnose. dTDP-L-rhamnose + NADP+ <=> dTDP-4-dehydro-beta-L-rhamnose + NADPH + H+ (R02777, EC 1.1.1.133). Catalysed by dTDP-4-dehydrorhamnose reductase: rfbD (D8W71_13885).

[Further reactions]
UDP-glucose => UDP-glucuronate. UDP-glucose + H2O + 2 NAD+ <=> UDP-glucuronate + 2 NADH + 2 H+ (R00286, EC 1.1.1.22). Catalysed by UDPglucose 6-dehydrogenase: D8W71_06830.
GDP-mannose => GDP-4-dehydro-6-deoxy-D-mannose. GDP-mannose <=> GDP-4-dehydro-6-deoxy-D-mannose + H2O (R00888, EC 4.2.1.47). Catalysed by GDPmannose 4,6-dehydratase: D8W71_06775, D8W71_06780.
D-Mannose 1-phosphate <=> GDP-mannose. GTP + D-Mannose 1-phosphate <=> Diphosphate + GDP-mannose (R00885, EC 2.7.7.13). Catalysed by mannose-1-phosphate guanylyltransferase: D8W71_13895.
D-Glucose 1-phosphate <=> UDP-glucose. UTP + D-Glucose 1-phosphate <=> Diphosphate + UDP-glucose (R00289, EC 2.7.7.9). Catalysed by UTP--glucose-1-phosphate uridylyltransferase: D8W71_10825.
N-Acetyl-alpha-D-glucosamine 1-phosphate => UDP-N-acetyl-alpha-D-glucosamine. UTP + N-Acetyl-alpha-D-glucosamine 1-phosphate <=> Diphosphate + UDP-N-acetyl-alpha-D-glucosamine (R00416, EC 2.7.7.23). Catalysed by bifunctional UDP-N-acetylglucosamine pyrophosphorylase / glucosamine-1-phosphate N-acetyltransferase: glmU (D8W71_11100).
